One subsystem of AGORA2 Escherichia coli EC1870, a genome-scale metabolic model of Escherichia coli EC1870, version 2.01: 18 reactions and 25 genes.

1. 5-Hydroxy-L-Tryptophan Decarboxy-Lyase, EC 4.1.1.28
   5-hydroxy-L-tryptophan + H+ => CO2 + Serotonin  (cytosol)
   Genes: WP_001005582.1 or BE41_RS25575

2. 5-Hydroxykynurenamine Decarboxy-Lyase, EC 4.1.1.28
   5-hydroxykynurenine + H+ => 5-Hydroxykynurenamine + CO2  (cytosol)
   Genes: BE41_RS25575 or WP_001005582.1

3. Acetyl Coenzyme A C-Acetyltransferase, EC 2.3.1.9
   2 Acetyl-CoA <=> Acetoacetyl-CoA + CoA  (cytosol)
   Genes: (BE41_RS16220 or BE41_RS24940) or (WP_000656027.1 or BE41_RS24940 or BE41_RS19135 or BE41_RS16220)

4. anthranilate synthase, EC 4.1.3.27
   chorismate + L-glutamine => anthranilate + L-glutamate + H+ + Pyruvate  (cytosol)
   Genes: 1005554.3.1623_2_5.peg or 1005554.3.1624_1.peg

5. anthranilate phosphoribosyltransferase, EC 2.4.2.18
   anthranilate + 5-Phospho-alpha-D-ribose 1-diphosphate => Diphosphate + N-(5-Phospho-D-ribosyl)anthranilate  (cytosol)
   Genes: 1005554.3.1623_2_5.peg

6. phosphoribosylanthranilate isomerase, EC 5.3.1.24
   N-(5-Phospho-D-ribosyl)anthranilate <=> 1-(2-Carboxyphenylamino)-1-deoxy-D-ribulose 5-phosphate  (cytosol)
   Genes: 1005554.3.1622_9_6.peg

7. indole-3-glycerol-phosphate synthase, EC 4.1.1.48
   1-(2-Carboxyphenylamino)-1-deoxy-D-ribulose 5-phosphate + H+ => C-(3-Indolyl)-glycerol 3-phosphate + CO2 + H2O  (cytosol)
   Genes: 1005554.3.1622_9_6.peg

8. tryptophan synthase (indoleglycerol phosphate), EC 4.2.1.20
   C-(3-Indolyl)-glycerol 3-phosphate + L-serine => Glyceraldehyde 3-phosphate + H2O + L-tryptophan  (cytosol)
   Genes: 1005554.3.1620_10.peg or 1005554.3.1621_11.peg

9. (1S,2R)-1-C-(indol-3-yl)glycerol 3-phosphate, EC 4.2.1.20
   C-(3-Indolyl)-glycerol 3-phosphate <=> Glyceraldehyde 3-phosphate + Indole  (cytosol)
   Genes: (BE41_RS09015 and BE41_RS09020) or BE41_RS01820

10. tryptophan synthase (indole), EC 4.2.1.122, 4.2.1.20
   Indole + L-serine => H2O + L-tryptophan  (cytosol)
   Genes: (BE41_RS09020 and BE41_RS09015) or BE41_RS01820

11. L-Tryptophan Decarboxy-Lyase, EC 4.1.1.28
   H+ + L-tryptophan => CO2 + Tryptamine  (cytosol)
   Genes: BE41_RS25575 or WP_001005582.1

12. Tryptophan 2-monooxygenase, EC 1.13.12.3
   O2 + L-tryptophan => CO2 + H2O + Indole-3-acetamide  (cytosol)

13. Tryptophanase (L-tryptophan) irreversible
   H2O + L-tryptophan => Indole + Ammonium + Pyruvate  (cytosol)

14. anthranilate synthase 2, EC 4.1.3.27
   chorismate + Ammonium => anthranilate + H2O + H+ + Pyruvate  (cytosol)
   Genes: (BE41_RS09035 and BE41_RS09030) or (BE41_RS01630 or WP_000052201.1)

15. 5-(2-Formylethyl)-4,6-dihydroxypicolinate: NADP+ Oxidoreductase
   5-(beta-Formylethyl)-4,6-dihydroxypicolinate + H2O + NADP+ <=> 5-(beta-Carboxyethyl)-4,6-dihydroxypicolinate + 2 H+ + NADPH  (cytosol)
   Genes: WP_000799956.1 or BE41_RS22180

16. 5-(2-Formylethyl)-4,6-dihydroxypicolinate: NAD+ Oxidoreductase
   5-(beta-Formylethyl)-4,6-dihydroxypicolinate + H2O + NAD+ <=> 5-(beta-Carboxyethyl)-4,6-dihydroxypicolinate + 2 H+ + NADH  (cytosol)
   Genes: WP_000799956.1 or BE41_RS22180

17. Catalase, EC 1.11.1.6
   2 3-hydroxyanthranilate + 4 O2 => Cinnavalininate + 2 Hydrogen peroxide + 4 H+ + 2 superoxide  (cytosol)
   Genes: BE41_RS11710 or BE41_RS00360 or WP_000488340.1 or BE41_RS25505

18. Picolinic Acid Decarboxylase, EC 4.1.1.45
   cis,cis-2-amino-3-(3-oxoprop-1-enyl)but-2-enedioate + H+ => 2-aminomuconate 6-semialdehyde(1-) + CO2  (cytosol)
   Genes: WP_001301499.1

Genes: WP_001005582.1, BE41_RS25575, BE41_RS16220, BE41_RS24940, WP_000656027.1, BE41_RS19135, 1005554.3.1623_2_5.peg, 1005554.3.1624_1.peg, BE41_RS09035, BE41_RS09030, BE41_RS01630, WP_000052201.1, WP_000799956.1, BE41_RS22180, BE41_RS11710, BE41_RS00360, WP_000488340.1, BE41_RS25505, 1005554.3.1622_9_6.peg, WP_001301499.1, 1005554.3.1620_10.peg, 1005554.3.1621_11.peg, BE41_RS09020, BE41_RS09015, BE41_RS01820

Subsystem: Tryptophan metabolism